A KEGG organism pathway
Organism: Ralstonia solanacearum CMR15 (Prokaryotes > Bacteria > Betaproteobacteria > Ralstonia)
Projected from a reference pathway through KEGG orthologs, so not all of it need apply to this organism.

## Genes
- tolC (CMR15_30224): Type I secretion outer membrane protein, TolC [K12340]
- CMR15_mp10265: putative Outer membrane efflux protein precursor [K12340]
- CMR15_mp30122: putative outer membrane efflux protein [K12340]
- CMR15_mp10266: Type I secretion adaptor protein (HlyD family) [K11003]
- cyaB (CMR15_mp10267): type I (cyclolysin-type) secretion system ATP-binding component, ABC transporter, transmembrane region [K11004]
- hrcC (CMR15_mp10854): Type III secretion protein [K03219]
- hrcJ (CMR15_mp10847): Type III secretion system lipoprotein HrcJ [K03222]
- hrcR (CMR15_mp10839): Hypersensitivity response secretion protein hrcR, type III secretion system [K03226]
- hrcS (CMR15_mp10838): Type III secretion protein HrcS [K03227]
- hrcT (CMR15_mp10852): Hrp conserved hrct protein, Type III secretion system inner membrane protein [K03228]
- hrcU (CMR15_mp10844): Hypersensitivity response secretion protein hrcU, Type III secretion exporter [K03229]
- hrcV (CMR15_mp10843): Hypersensitivity response secretion protein hrcV, Type III secretory pathway component [K03230]
- hrcN (CMR15_mp10850): type III secretion system ATPase [K03224; EC 7.4.2.8]
- hrpQ (CMR15_mp10840): type III secretion system apparatus protein HrcQ [K03225]
- hrpF (CMR15_mp10849): type III secretion system protein hrpF [K03223]
- gspD (CMR15_10283): General Secretory Pathway protein D, type II secretion system [K02453]
- CMR15_11075: putative type II secretory pathway, gspd-related protein [K02453]
- gspC (CMR15_10292): General Secretory Pathway protein C, type II secretion system [K02452]
- gspF (CMR15_10280): General Secretory Pathway protein F, type II secretion system [K02455]
- gspF (CMR15_11069): Type II secretory pathway [K02455]
- gspG (CMR15_10291): General Secretory Pathway protein G, type II secretion system [K02456]
- gspG (CMR15_11068): General secretion pathway protein G [K02456]
- CMR15_11076: Putative secretion type II protein related to protein G [K02456]
- CMR15_11077: putative general secretion pathway protein G precursor [K02456]
- gspH (CMR15_10290): General Secretory Pathway protein H, type II secretion system [K02457]
- gspI (CMR15_10289): General Secretory Pathway protein I, type II secretion system [K02458]
- gspJ (CMR15_10288): General Secretory Pathway protein J, type II secretion system [K02459]
- gspK (CMR15_10287): General Secretory Pathway protein K, type II secretion system [K02460]
- gspL (CMR15_10286): General Secretory Pathway protein L, type II secretion system [K02461]
- gspM (CMR15_10285): General Secretory Pathway protein M, type II secretion system [K02462]
- gspE (CMR15_10282): General Secretory Pathway protein E, type II secretion system [K02454; EC 7.4.2.8]
- gspE (CMR15_11070): type II secretion system protein E [K02454; EC 7.4.2.8]
- secD (CMR15_10701): SecYEG protein translocase auxillary subunit [K03072]
- secF (CMR15_10700): SecYEG protein translocase auxillary subunit [K03074]
- secE (CMR15_10354): preprotein translocase membrane subunit [K03073]
- secG (CMR15_11313): preprotein translocase membrane subunit [K03075]
- secY (CMR15_10395): preprotein translocase, membrane component, transport across inner membrane (General Secretory Pathway) [K03076]
- yajC (CMR15_10702): protein translocase auxillary subunit [K03210]
- yidC (CMR15_30912): cytoplasmic insertase, essential for proper integration of ATPase into the membrane [K03217]
- secA (CMR15_10581): preprotein translocase, ATPase secretion component (General Secretory Pathway) [K03070; EC 7.4.2.8]
- ftsY (CMR15_30520): Signal recognition particle (SRP) GTPase [K03110]
- secB (CMR15_30551): molecular chaperone in protein export, enhances activity of SecA (General Secretory Pathway) [K03071]
- ffh (CMR15_10604): Signal Recognition Particle (SRP) component with 4.5S RNA (ffs) [K03106; EC 3.6.5.4]
- tatA (CMR15_10454): Sec-independent protein translocase protein tatA/E homolog [K03116]
- tatB (CMR15_10455): Sec-independent protein translocase protein tatB homolog [K03117]
- tatC (CMR15_10456): Sec-independent protein translocase protein tatC [K03118]
- virB1 (CMR15_p0029): Type IV secretion system protein VirB1 precursor [K03194]
- virB (CMR15_p0040): Type IV secretion system protein VirB2 [K03197]
- CMR15_p0037: putative type IV secretion system protein VirB5 [K03200]
- virB9 (CMR15_p0032): VirB9 protein [K03204]
- virB6 (CMR15_p0034): Type IV secretory pathway, VirB6 protein [K03201]
- virB (CMR15_p0033): Type IV secretion system protein VirB8 [K03203]
- virB10 (CMR15_p0031): Type IV secretion system protein VirB10 [K03195]
- virB4 (CMR15_p0038): Type IV secretion system protein VirB4 [K03199; EC 7.4.2.8]
- virB11 (CMR15_p0030): Type IV secretion system protein virB11 [K03196; EC 7.4.2.8]
- CMR15_mp10707: conserved hypothethical protein, Rhs element Vgr related protein [K11904]
- CMR15_mp20247: putative vgr-related protein [K11904]
- CMR15_mp30083: conserved hypothethical protein, Rhs element Vgr protein [K11904]
- sciK (CMR15_mp10715): secretion system protein (EvpC-like), Hemolysin-coregulated protein [K11903]
- CMR15_mp10710: conserved exported protein of unknown function [K11906]
- CMR15_mp10731: putative secretion system protein (EvpO-like) [K11891]
- CMR15_mp10708: putative secretion system protein (EvpN-like) [K11892]
- clpB (CMR15_mp10719): Chaperone clpB [K11907]
- CMR15_mp10494: conserved hypothethical protein, Rhs element Vgr protein
- CMR15_mp10720: putative Rhs element VGR-related protein

The pathway described above: Bacterial secretion system - Ralstonia solanacearum CMR15
KEGG pathway rsm03070
Class: Environmental Information Processing > Membrane transport
